Biotin metabolism in Macromonas bipunctata
Subsystem of 183670.0 (lanl/friendlyNets), a genome-scale metabolic model of Macromonas bipunctata. It holds 6 reactions and 4 genes.
The model file names no subsystems; reactions are grouped by the subsystem or pathway that their identifiers have in BiGG, VMH, KEGG or MetaCyc, so a group may be only a fragment of its pathway.

1. Biotin:CoA ligase (AMP-forming) (rxn00792_c0), EC 6.2.1.11, 6.3.4.10, 6.3.4.11
   BIOT + ATP → PPi + Biotinyl-5-AMP  (cytosol)
   Genes: WP_101103519.1

2. Biotinyl-5'-AMP:apo-[carboxylase] ligase (AMP-forming) (rxn06864_c0), EC 6.3.4.10, 6.3.4.11, 6.3.4.15
   Biotinyl-5-AMP + Apo-[carboxylase] ⇌ AMP + H+ + Holo-[carboxylase]  (cytosol)
   Genes: WP_101103519.1

3. 6-Carboxyhexanoyl-CoA:L-alanine C-carboxyhexanoyltransferase (decarboxylating) (rxn02297_c0), EC 2.3.1.47
   Pimeloyl-CoA + L-Alanine + H+ → CoA + CO2 + 8-Amino-7-oxononanoate  (cytosol)
   Genes: WP_101101275.1

4. S-Adenosyl-L-methionine:8-amino-7-oxononanoate aminotransferase (rxn02312_c0), EC 2.6.1.62
   8-Amino-7-oxononanoate + S-Adenosyl-L-methionine ⇌ 7-8-Diaminononanoate + S-Adenosyl-4-methylthio-2-oxobutanoate  (cytosol)
   Genes: WP_101101277.1

5. 7,8-Diaminononanoate:carbon-dioxide cyclo-ligase (rxn02277_c0), EC 6.3.3.3
   ATP + CO2 + 7-8-Diaminononanoate → Dethiobiotin + ADP + Phosphate + 3 H+  (cytosol)
   Genes: WP_101101273.1

6. RXN-11484 (rxn21864_c0), EC 2.3.1.47
   7-Hydroxy-7-oxoheptanoyl-[acyl-carrier protein] + L-Alanine + H+ → CO2 + 8-Amino-7-oxononanoate + ACP  (cytosol)
   Genes: WP_101101275.1